Vitamin B12 metabolism in Ruminococcus sp. 5_1_39BFAA
Subsystem of MegaModel for ASV00044;seqs=695095;samples=947 from 1 members (ModelSEED/MicrobiomeNotebooks), a genome-scale metabolic model of Ruminococcus sp. 5_1_39BFAA. It holds 5 reactions and 7 genes.
The model file names no subsystems; reactions are grouped by the subsystem or pathway that their identifiers have in BiGG, VMH, KEGG or MetaCyc, so a group may be only a fragment of its pathway.

1. Adenosyl cobinamide kinase (GTP), EC 2.7.1.156
   Adenosyl cobinamide + GTP -> Adenosyl cobinamide phosphate + GDP + H+  (cytosol)
   Genes: 457412.4.peg.82

2. NADH cobIIalamin oxidoreductase, EC 1.16.1.4
   2 Cob(I)alamin + H+ + NAD+ <-> 2 Cob(II)alamin + NADH  (cytosol)
   Genes: 457412.4.peg.1855

3. Precorrin-5 C1-methyltransferase, step 2
   Cobalt-precorrin-5b + S-Adenosyl-L-methionine -> S-Adenosyl-L-homocysteine + cobalt-precorrin 6  (cytosol)
   Genes: 457412.4.1228_13.peg

4. sirohydrochlorin cobaltochelatase, irreversible, EC 4.99.1.3
   sirohydrochlorin + Co2+ -> cobalt-precorrin 2 + H+  (cytosol)
   Genes: 457412.4.1727_3.peg or 457412.4.216_3.peg

5. threonine-phosphate decarboxylase, EC 4.1.1.81
   L-Threonine O-3-phosphate + H+ -> D-1-Aminopropan-2-ol O-phosphate + CO2  (cytosol)
   Genes: 457412.4.1164.peg or 457412.4.1221.peg